Fatty acid biosynthesis in an organism or community that the file does not name
Subsystem of TBepi2057 (joshamilton/Hamilton_acI_2017), a genome-scale metabolic model of an organism or community that the file does not name. It holds 25 reactions and 7 genes.
The model file names no subsystems; reactions are grouped by the subsystem or pathway that their identifiers have in BiGG, VMH, KEGG or MetaCyc, so a group may be only a fragment of its pathway.

reaction | equation | compartment | EC | gene rule | PMID
rxn05328_c: Hexadecanoyl-[acyl-carrier protein]:malonyl-CoA | (2E)-Hexadecenoyl-[acp] -> hexadecanoyl-acp | cytosol | 1.3.1.9, 2.3.1.86 | TBepi2057_CDS_1446 | -
rxn05458_c: hexadecanoyl-ACP:[acyl-carrier-protein] transferase | hexadecanoyl-acp <-> Palmitoyl-CoA + ACP | cytosol | - | TBepi2057_CDS_1147 | -
rxn05465_c: malonyl-ACP:[acyl-carrier-protein] transferase | Malonyl-CoA + ACP <-> Malonyl-acyl-carrierprotein- | cytosol | 2.3.1.39, 2.3.1.85, 2.3.1.86 | TBepi2057_CDS_1147 | -
rxn05346_c: butyryl-[acyl-carrier protein]:malonyl-[acyl-carrier-protein] | Butyryl-ACP + Malonyl-acyl-carrierprotein- -> 3-Oxohexanoyl-[acp] + ACP | cytosol | 2.3.1.179, 2.3.1.180, 2.3.1.41 | TBepi2057_CDS_1146 and TBepi2057_CDS_1144 | -
rxn05337_c: (3R)-3-Hydroxyhexanoyl-[acyl-carrier-protein]:NADP+ oxidoreductase | D-3-Hydroxyhexanoyl-[acp] <-> 3-Oxohexanoyl-[acp] | cytosol | 1.1.1.100, 2.3.1.85, 2.3.1.86 | TBepi2057_CDS_1447 | -
rxn05349_c: acetyl-CoA:[acyl-carrier-protein] S-acetyltransferase | ACP <-> Acetyl-ACP | cytosol | 2.3.1.179, 2.3.1.180, 2.3.1.38 | TBepi2057_CDS_1146 and TBepi2057_CDS_1144 | -
rxn05347_c: Acyl-[acyl-carrier-protein]:malonyl-[acyl-carrier-protein] | Malonyl-acyl-carrierprotein- + Acetyl-ACP -> Acetoacetyl-ACP + ACP | cytosol | 2.3.1.179, 2.3.1.180, 2.3.1.41 | TBepi2057_CDS_1146 and TBepi2057_CDS_1144 | -
rxn05339_c: (3R)-3-Hydroxybutanoyl-[acyl-carrier protein]:NADP+ oxidoreductase | (R)-3-Hydroxybutanoyl-[acyl-carrier protein] <-> Acetoacetyl-ACP | cytosol | 1.1.1.100, 2.3.1.85, 2.3.1.86 | TBepi2057_CDS_1447 | -
rxn05350_c: hexanoyl-[acyl-carrier protein]:malonyl-[acyl-carrier-protein] | Hexanoyl-ACP + Malonyl-acyl-carrierprotein- -> 3-oxooctanoyl-acp + ACP | cytosol | 2.3.1.179, 2.3.1.180, 2.3.1.41 | TBepi2057_CDS_1146 and TBepi2057_CDS_1144 | -
rxn05341_c: (3R)-3-Hydroxyoctanoyl-[acyl-carrier-protein]:NADP+ oxidoreductase | (R)-3-Hydroxyoctanoyl-[acyl-carrier protein] <-> 3-oxooctanoyl-acp | cytosol | 1.1.1.100, 2.3.1.85, 2.3.1.86 | TBepi2057_CDS_1447 | -
rxn05345_c: dodecanoyl-[acyl-carrier-protein]:malonyl-[acyl-carrier-protein] | Dodecanoyl-ACP + Malonyl-acyl-carrierprotein- -> 3-oxotetradecanoyl-acp + ACP | cytosol | 2.3.1.179, 2.3.1.180, 2.3.1.41 | TBepi2057_CDS_1146 and TBepi2057_CDS_1144 | -
rxn05342_c: (3R)-3-Hydroxytetradecanoyl-[acyl-carrier-protein]:NADP+ | HMA <-> 3-oxotetradecanoyl-acp | cytosol | 1.1.1.100, 2.3.1.85, 2.3.1.86 | TBepi2057_CDS_1447 | -
rxn05348_c: Decanoyl-[acyl-carrier protein]:malonyl-[acyl-carrier-protein] | Decanoyl-ACP + Malonyl-acyl-carrierprotein- -> 3-oxododecanoyl-acp + ACP | cytosol | 2.3.1.179, 2.3.1.180, 2.3.1.41 | TBepi2057_CDS_1146 and TBepi2057_CDS_1144 | -
rxn05340_c: (3R)-3-Hydroxydodecanoyl-[acyl-carrier-protein]:NADP+ oxidoreductase | D-3-Hydroxydodecanoyl-[acp] <-> 3-oxododecanoyl-acp | cytosol | 1.1.1.100, 2.3.1.85, 2.3.1.86 | TBepi2057_CDS_1447 | -
rxn05344_c: Tetradecanoyl-[acyl-carrier protein]:malonyl-[acyl-carrier-protein] | Myristoyl-ACP + Malonyl-acyl-carrierprotein- -> 3-oxohexadecanoyl-acp + ACP | cytosol | 2.3.1.179, 2.3.1.180, 2.3.1.41 | TBepi2057_CDS_1146 and TBepi2057_CDS_1144 | -
rxn05336_c: (3R)-3-Hydroxypalmitoyl-[acyl-carrier-protein]:NADP+ oxidoreductase | R-3-hydroxypalmitoyl-acyl-carrierprotein- <-> 3-oxohexadecanoyl-acp | cytosol | 1.1.1.100, 2.3.1.85, 2.3.1.86 | TBepi2057_CDS_1447 | -
rxn05343_c: Octanoyl-[acyl-carrier protein]:malonyl-[acyl-carrier-protein] | Octanoyl-ACP + Malonyl-acyl-carrierprotein- -> 3-oxodecanoyl-acp + ACP | cytosol | 2.3.1.179, 2.3.1.180, 2.3.1.41 | TBepi2057_CDS_1146 and TBepi2057_CDS_1144 | -
rxn05338_c: (3R)-3-Hydroxydecanoyl-[acyl-carrier-protein]:NADP+ oxidoreductase | (R)-3-Hydroxydecanoyl-[acyl-carrier protein] <-> 3-oxodecanoyl-acp | cytosol | 1.1.1.100, 2.3.1.85, 2.3.1.86 | TBepi2057_CDS_1447 | -
rxn05324_c: Dodecanoyl-[acyl-carrier protein]:malonyl-CoA | (2E)-Dodecenoyl-[acp] -> Dodecanoyl-ACP | cytosol | 1.3.1.9, 2.3.1.86 | TBepi2057_CDS_1446 | -
rxn05322_c: Butyryl-[acyl-carrier protein]:malonyl-CoA | But-2-enoyl-[acyl-carrier protein] -> Butyryl-ACP | cytosol | 1.3.1.9, 2.3.1.86 | TBepi2057_CDS_1446 | -
rxn05325_c: Octanoyl-[acyl-carrier protein]:malonyl-CoA | (2E)-Octenoyl-[acp] -> Octanoyl-ACP | cytosol | 1.3.1.9, 2.3.1.86 | TBepi2057_CDS_1446 | -
rxn05323_c: Tetradecanoyl-[acyl-carrier protein]:malonyl-CoA | (2E)-Tetradecenoyl-[acp] -> Myristoyl-ACP | cytosol | 1.3.1.9, 2.3.1.86 | TBepi2057_CDS_1446 | -
rxn05326_c: Hexanoyl-[acyl-carrier protein]:malonyl-CoA | (2E)-Hexenoyl-[acp] -> Hexanoyl-ACP | cytosol | 1.3.1.9, 2.3.1.86 | TBepi2057_CDS_1446 | -
rxn00947_c: Palmitate:CoA ligase (AMP-forming) | Palmitate -> Palmitoyl-CoA | cytosol | 6.2.1.3 | TBepi2057_CDS_980 or TBepi2057_CDS_981 | -
rxn05327_c: Decanoyl-[acyl-carrier protein]:malonyl-CoA | (2E)-Decenoyl-[acp] -> Decanoyl-ACP | cytosol | 1.3.1.9, 2.3.1.86 | TBepi2057_CDS_1446 | -

Genes: TBepi2057_CDS_1446, TBepi2057_CDS_1447, TBepi2057_CDS_1146, TBepi2057_CDS_1144, TBepi2057_CDS_1147, TBepi2057_CDS_980, TBepi2057_CDS_981